Pyrimidine metabolism in Saccharomyces cerevisiae S288C
Subsystem of The Consensus Genome-Scale Metabolic Model of Yeast (hongzhonglu/digital_cell_course), a genome-scale metabolic model of Saccharomyces cerevisiae S288C. It holds 47 reactions and 28 genes.

- 2 ATP + bicarbonate + H2O + L-glutamine => 2 ADP + carbamoyl phosphate + 2 H+ + L-glutamate + phosphate in the cytoplasm. carbamoyl-phosphate synthase (glutamine-hydrolysing) (EC 2.1.3.2, 6.3.5.5), encoded by URA2 [YJL130C] and CPA2 [YJR109C] and CPA1 [YOR303W]. KEGG R00575; MetaNetX MNXR96485.
- carbamoyl phosphate + L-aspartate => H+ + N-carbamoyl-L-aspartate + phosphate in the cytoplasm. aspartate carbamoyltransferase (EC 2.1.3.2, 6.3.5.5), encoded by URA2 [YJL130C]. KEGG R01397; MetaNetX MNXR96080.
- (S)-dihydroorotate + H2O <=> H+ + N-carbamoyl-L-aspartate in the cytoplasm. dihydroorotase (EC 3.5.2.3), encoded by URA4 [YLR420W]. PMID 2897615. KEGG R01993; MetaNetX MNXR97428.
- dCMP + H+ + H2O <=> ammonium + dUMP in the cytoplasm. dCMP deaminase (EC 3.5.4.12), encoded by DCD1 [YHR144C]. KEGG R01663; MetaNetX MNXR97185.
- 5,10-methylenetetrahydrofolate + dUMP => dihydrofolic acid + dTMP in the cytoplasm. thymidylate synthase (EC 2.1.1.45), encoded by CDC21 [YOR074C]. KEGG R02101; MetaNetX MNXR104889.
- dTMP + H2O => phosphate + thymidine in the cytoplasm. 5'-nucleotidase (dTMP), encoded by YGK1 [YGL101W] or YBR242W. KEGG R01569; MetaNetX MNXR102035.
- ATP + thymidine => ADP + dTMP + H+ in the cytoplasm. thymidine kinase (ATP:thymidine), no gene assigned. KEGG R01567; MetaNetX MNXR104885.
- dUMP + H2O => 2'-deoxyuridine + phosphate in the cytoplasm. 5'-nucleotidase (dUMP), no gene assigned. KEGG R02102; MetaNetX MNXR102028.
- 2'-deoxyuridine + ATP => ADP + dUMP + H+ in the cytoplasm. deoxyuridine kinase (ATP:deoxyuridine), no gene assigned. KEGG R02099; MetaNetX MNXR97817.
- (S)-dihydroorotate + fumarate => orotate + succinate in the cytoplasm. dihydoorotic acid dehydrogenase (EC 1.3.98.1), encoded by URA1 [YKL216W]. PMID 1409592. KEGG R01867; MetaNetX MNXR97425.
- diphosphate + orotidine 5'-(dihydrogen phosphate) <=> orotate + PRPP in the cytoplasm. orotate phosphoribosyltransferase (EC 2.4.2.10), encoded by URA5 [YML106W] or URA10 [YMR271C]. KEGG R01870; MetaNetX MNXR102231.
- ATP + dTDP => ADP + dTTP in the cytoplasm. nucleoside diphosphate kinase (EC 2.7.4.6), encoded by YNK1 [YKL067W]. KEGG R02093; MetaNetX MNXR101937.
- ATP + dUDP <=> ADP + dUTP in the cytoplasm. nucleoside diphosphate kinase (EC 2.7.4.6), encoded by YNK1 [YKL067W]. KEGG R02331; MetaNetX MNXR101938.
- dUTP + H2O => diphosphate + dUMP + H+ in the cytoplasm. dUTP diphosphatase (EC 3.6.1.23), encoded by HAM1 [YJR069C] or DUT1 [YBR252W]. KEGG R02100; MetaNetX MNXR97822.
- ATP + UDP => ADP + UTP in the cytoplasm. nucleoside-diphosphate kinase (ATP:UDP) (EC 2.7.4.6), encoded by YNK1 [YKL067W]. KEGG R00156; MetaNetX MNXR101935.
- ATP + H2O + L-glutamine + UTP => ADP + CTP + 2 H+ + L-glutamate + phosphate in the cytoplasm. CTP synthase (glutamine) (EC 6.3.4.2), encoded by URA7 [YBL039C] or URA8 [YJR103W]. KEGG R00573; MetaNetX MNXR96945.
- CTP + H+ + TRX1 => dCTP + H2O + TRX1 disulphide in the cytoplasm. ribonucleoside-triphosphate reductase (CTP), encoded by TRX2 [YGR209C]. KEGG R02022; MetaNetX MNXR104076. alternative MetaNetX ID MNXR137378 (PR #220) | model.S(601,742) curated (PR #222)
- ammonium + ATP + UTP => ADP + CTP + 2 H+ + phosphate in the cytoplasm. CTP synthase (NH3) (EC 6.3.4.2), encoded by URA7 [YBL039C] or URA8 [YJR103W]. KEGG R00571; MetaNetX MNXR96944.
- H+ + UTP + TRX1 => dUTP + H2O + TRX1 disulphide in the cytoplasm. ribonucleoside-triphosphate reductase (UTP), encoded by TRX2 [YGR209C]. KEGG R02023; MetaNetX MNXR104079. alternative MetaNetX ID MNXR137379 (PR #220) | model.S(601,744) curated (PR #222)
- H+ + orotidine 5'-(dihydrogen phosphate) => CO2 + UMP in the cytoplasm. orotidine-5'-phosphate decarboxylase (EC 4.1.1.23), encoded by URA3 [YEL021W]. KEGG R00965; MetaNetX MNXR102190.
- ATP + UMP => ADP + UDP in the cytoplasm. UMP kinase (EC 2.7.4.14), encoded by URA6 [YKL024C]. KEGG R00158; MetaNetX MNXR105118.
- CDP + H+ + TRX1 => dCDP + H2O + TRX1 disulphide in the nucleus. ribonucleotide reductase (EC 1.17.4.1), encoded by RNR1 [YER070W] or RNR4 [YGR180C] or RNR3 [YIL066C] or RNR2 [YJL026W]. KEGG R02024; MetaNetX MNXR104064. alternative MetaNetX ID MNXR137339 (PR #220) | model.S(607,748) curated (PR #222)
- dCMP + H2O => deoxycytidine + phosphate in the cytoplasm. 5'-nucleotidase (dCMP), encoded by YGK1 [YGL101W] or YBR242W. KEGG R01664; MetaNetX MNXR102033.
- CMP + H2O => cytosine + ribose-5-phosphate in the cytoplasm. CMP nucleosidase, no gene assigned. MetaNetX MNXR96804.
- cytosine + H+ + H2O => ammonium + uracil in the cytoplasm. cytosine deaminase (EC 3.5.4.1), encoded by FCY1 [YPR062W]. KEGG R00974; MetaNetX MNXR96927.
- ribose-5-phosphate + uracil <=> H2O + pseudouridine 5'-phosphate in the cytoplasm. yUMP synthetase (EC 5.4.99.-, 5.4.99.25, 5.4.99.44, 5.4.99.45), encoded by DEG1 [YFL001W] or PUS2 [YGL063W] or PUS4 [YNL292W] or PUS1 [YPL212C].
- phosphate + uridine <=> alpha-D-ribose 1-phosphate(2-) + uracil in the cytoplasm. pyrimidine-nucleoside phosphorylase (uracil), no gene assigned. KEGG R01876; MetaNetX MNXR103377.
- ATP + CMP => ADP + CDP in the cytoplasm. cytidylate kinase (CMP), encoded by URA6 [YKL024C]. KEGG R00512; MetaNetX MNXR97047.
- ATP + CDP => ADP + CTP in the cytoplasm. nucleoside diphosphate kinase (EC 2.7.4.6), encoded by YNK1 [YKL067W]. KEGG R00570; MetaNetX MNXR101936.
- CDP + H+ + TRX1 => dCDP + H2O + TRX1 disulphide in the cytoplasm. ribonucleotide reductase (EC 1.17.4.1), encoded by RNR1 [YER070W] or RNR4 [YGR180C] or RNR3 [YIL066C] or RNR2 [YJL026W]. KEGG R02024; MetaNetX MNXR104064. alternative MetaNetX ID MNXR137339 (PR #220) | model.S(601,747) curated (PR #222)
- ATP + dCDP => ADP + dCTP in the cytoplasm. nucleoside diphosphate kinase (EC 2.7.4.6), encoded by YNK1 [YKL067W]. KEGG R02326; MetaNetX MNXR101939.
- ATP + dCMP <=> ADP + dCDP in the cytoplasm. cytidylate kinase (dCMP), encoded by URA6 [YKL024C]. KEGG R01665; MetaNetX MNXR97053.
- H2O + uridine 2'-phosphate => phosphate + uridine in the cytoplasm. alkaline phosphatase (EC 3.1.3.-), no gene assigned. MetaNetX MNXR118730. added after the Biolog update (PR #149); rhea:37355;uridine 2'-phosphate_P Source
- H2O + 3'-UMP => phosphate + uridine in the cytoplasm. Uridine 3'-monophosphate phosphohydrolase (EC 3.1.3.6), no gene assigned. KEGG R01877; MetaNetX MNXR94932. added after the Biolog update (PR #149); rhea:27890;3'-UMP_P Source
- H2O + cytidine 2'-phosphate => cytidine + phosphate in the cytoplasm. alkaline phosphatase (EC 3.1.3.-), no gene assigned. MetaNetX MNXR118731. added after the Biolog update (PR #149); rhea:37351;cytidine 2'-phosphate_P Source
- H2O + thymidine 3'-monophosphate => phosphate + thymidine in the cytoplasm. deoxynucleotide 3'-phosphatase (EC 3.1.3.34), no gene assigned. MetaNetX MNXR118741. added after the Biolog update (PR #149); rhea:37247;thymidine 3'-monophosphate_P Source
- H2O + thymidine 5'-monophosphate => phosphate + thymidine in the cytoplasm. nucleotide-specific phosphatase (thymidine 5'-monophosphate), no gene assigned. added after the Biolog update (PR #149); thymidine 5'-monophosphate_P Source
- H+ + H2O + 5-methylcytosine => ammonium + thymine in the cytoplasm. 5-methylcytosine deaminase (EC 3.5.4.1), encoded by FCY1 [YPR062W]. Rhea 30759; KEGG R01411; MetaNetX MNXR101425. New rxns from databases curation (PR #304)
- ATP + CDP => ADP + CTP in the mitochondrion. nucleoside diphosphate kinase (EC 2.7.4.6), encoded by YNK1 [YKL067W]. KEGG R00139; MetaNetX MNXR106405. New rxns from databases curation (PR #304)
- ATP + dADP => ADP + dATP in the mitochondrion. nucleoside diphosphate kinase (EC 2.7.4.6), encoded by YNK1 [YKL067W]. KEGG R00139; MetaNetX MNXR106405. New rxns from databases curation (PR #304)
- ATP + dCDP => ADP + dCTP in the mitochondrion. nucleoside diphosphate kinase (EC 2.7.4.6), encoded by YNK1 [YKL067W]. KEGG R00139; MetaNetX MNXR106405. New rxns from databases curation (PR #304)
- ATP + dGDP => ADP + dGTP in the mitochondrion. nucleoside diphosphate kinase (EC 2.7.4.6), encoded by YNK1 [YKL067W]. KEGG R00139; MetaNetX MNXR106405. New rxns from databases curation (PR #304)
- ATP + dTDP => ADP + dTTP in the mitochondrion. nucleoside diphosphate kinase (EC 2.7.4.6), encoded by YNK1 [YKL067W]. KEGG R00139; MetaNetX MNXR106405. New rxns from databases curation (PR #304)
- ATP + GDP => ADP + GTP in the mitochondrion. nucleoside diphosphate kinase (EC 2.7.4.6), encoded by YNK1 [YKL067W]. KEGG R00139; MetaNetX MNXR106405. New rxns from databases curation (PR #304)
- ATP + IDP => ADP + ITP in the mitochondrion. nucleoside diphosphate kinase (EC 2.7.4.6), encoded by YNK1 [YKL067W]. KEGG R00139; MetaNetX MNXR106405. New rxns from databases curation (PR #304)
- ATP + dIDP <=> ADP + dITP in the mitochondrion. nucleoside diphosphate kinase (EC 2.7.4.6), encoded by YNK1 [YKL067W]. KEGG R00139; MetaNetX MNXR106405. New rxns from databases curation (PR #304)
- ATP + dUDP <=> ADP + dUTP in the mitochondrion. nucleoside diphosphate kinase (EC 2.7.4.6), encoded by YNK1 [YKL067W]. KEGG R00139; MetaNetX MNXR106405. New rxns from databases curation (PR #304)

Genes: URA2, CPA2, CPA1, URA7, URA8, FCY1, DCD1, URA4, HAM1, DUT1, URA1, YNK1, URA5, URA10, URA3, TRX2, RNR1, RNR4, RNR3, RNR2, CDC21, URA6, DEG1, PUS2, PUS4, PUS1, YGK1, YBR242W